Path2Models BMID000000142811: Carbon fixation in photosynthetic organisms
Organism: Chlamydia trachomatis L2/434/Bu(f)
16 reactions and 10 genes.
The model assigns no subsystems; reactions are grouped by the KEGG pathway of their KEGG reaction, so a group may be only a fragment of its pathway. Arrows are two-way because the pipeline did not curate directions.

reaction | equation | compartment | EC | gene rule | PMID
MNXR2184_i: D-fructose-1,6-bisphosphate D-glyceraldehyde-3-phosphate-lyase (glycerone-phosphate-forming) | D-fructofuranose 1,6-bisphosphate(4-) ⇌ D-glyceraldehyde 3-phosphate + glycerone phosphate | intracellular | 4.1.2.13 | MetaCyc_GJU4_226_MONOMER | -
MNXR5115_i: D-glyceraldehyde-3-phosphate aldose-ketose-isomerase | glycerone phosphate ⇌ D-glyceraldehyde 3-phosphate | intracellular | 5.3.1.1 | MetaCyc_GJU4_346_MONOMER | -
MNXR35646_i: D-Fructose 6-phosphate:D-glyceraldehyde-3-phosphate glycolaldehyde transferase | D-xylulose 5-phosphate(2-) + D-erythrose 4-phosphate(2-) ⇌ D-glyceraldehyde 3-phosphate + beta-D-fructofuranose 6-phosphate(2-) | intracellular | 2.2.1.1 | MetaCyc_GJU4_798_MONOMER | -
MNXR56324_i: Sedoheptulose-7-phosphate:D-glyceraldehyde-3-phosphate glycolaldehyde transferase | sedoheptulose 7-phosphate(2-) + D-glyceraldehyde 3-phosphate ⇌ D-xylulose 5-phosphate(2-) + D-ribose 5-phosphate | intracellular | 2.2.1.1 | MetaCyc_GJU4_798_MONOMER | -
MNXR55894_i: D-ribose-5-phosphate aldose-ketose-isomerase | D-ribulose 5-phosphate(2-) ⇌ D-ribose 5-phosphate | intracellular | 5.3.1.20, 5.3.1.6 | MetaCyc_GJU4_224_MONOMER | -
MNXR4653_i: D-Ribulose-5-phosphate 3-epimerase | D-xylulose 5-phosphate(2-) ⇌ D-ribulose 5-phosphate(2-) | intracellular | 5.1.3.1 | MetaCyc_GJU4_125_MONOMER | -
MNXR2550_i: D-glyceraldehyde-3-phosphate:NADP+ oxidoreductase (phosphorylating) | H(+) + 3-phosphonato-D-glyceroyl phosphate(4-) + NADPH ⇌ NADP(+) + D-glyceraldehyde 3-phosphate + phosphate | intracellular | 1.2.1.13, 1.2.1.59 | MetaCyc_GJU4_536_MONOMER | -
MNXR2549_i: D-glyceraldehyde-3-phosphate:NAD+ oxidoreductase (phosphorylating) | H(+) + NADH(2-) + 3-phosphonato-D-glyceroyl phosphate(4-) ⇌ D-glyceraldehyde 3-phosphate + NAD(+) + phosphate | intracellular | 1.2.1.12, 1.2.1.13, 1.2.1.59 | - | -
MNXR3470_i: (S)-malate:NAD+ oxidoreductase (decarboxylating) | NAD(+) + (S)-malate ⇌ NADH(2-) + CO(2) + pyruvate | intracellular | 1.1.1.38, 1.1.1.39, 1.1.1.40, 4.1.1.3 | MetaCyc_GJU4_397_MONOMER | -
MNXR3471_i: (S)-Malate:NADP+ oxidoreductase(oxaloacetate-decarboxylating) | CO(2) + pyruvate + NADPH ⇌ NADP(+) + (S)-malate | intracellular | 1.1.1.38, 1.1.1.39, 1.1.1.40, 4.1.1.3 | MetaCyc_GJU4_397_MONOMER | -
MNXR3468_i: (S)-malate:NADP+ oxidoreductase | H(+) + oxaloacetate + NADPH ⇌ NADP(+) + (S)-malate | intracellular | 1.1.1.299, 1.1.1.82 | MetaCyc_GJU4_397_MONOMER | -
MNXR3464_i: (S)-malate:NAD+ oxidoreductase | H(+) + NADH(2-) + oxaloacetate ⇌ NAD(+) + (S)-malate | intracellular | 1.1.1.299, 1.1.1.37, 1.1.1.38 | - | -
MNXR4383_i: ATP:oxaloacetate carboxy-lyase (transphosphorylating;phosphoenolpyruvate-forming) | CO(2) + ADP + phosphoenolpyruvate ⇌ ATP + oxaloacetate | intracellular | 4.1.1.49 | MetaCyc_GJU4_751_MONOMER | -
MNXR32641_i: L-Aspartate:2-oxoglutarate aminotransferase | oxaloacetate + L-glutamate ⇌ 2-oxoglutarate + L-aspartate(1-) | intracellular | 2.6.1.1 | MetaCyc_GJU4_672_MONOMER | -
MNXR39683_i: D-Fructose-1,6-bisphosphate 1-phosphohydrolase | H2O + D-fructofuranose 1,6-bisphosphate(4-) ⇌ beta-D-fructofuranose 6-phosphate(2-) + phosphate | intracellular | 3.1.3.11 | - | -
MNXR4189_i: ATP:3-phospho-D-glycerate 1-phosphotransferase | 3-phosphonato-D-glyceroyl phosphate(4-) + ADP ⇌ 3-phospho-D-glycerate + ATP | intracellular | 2.7.2.3 | MetaCyc_GJU4_733_MONOMER | -